AGORA2 Achromobacter xylosoxidans A8: CoA synthesis
Organism: Achromobacter xylosoxidans A8
11 reactions and 11 genes.

1. acyl-carrier protein synthase, EC 2.7.8.7
   apoprotein + Coenzyme A -> acyl carrier protein + proton + adenosine 3,5-bismonophosphate(4-)  (cytosol)
   Genes: g.3268.peg.3388
   MetaNetX MNXR81542

2. 2 dehydropantoate formaldehyde lyase 3 methyl 2 oxobutanoate forming
   2-Dehydropantoate <-> 3-methyl-2-oxobutanoate + formaldehyde  (cytosol)
   Genes: g.3268.peg.6483
   MetaNetX MNXR7147

3. 3-methyl-2-oxobutanoate hydroxymethyltransferase, EC 2.1.2.11
   3-methyl-2-oxobutanoate + Water + 5,10-Methylenetetrahydrofolate -> 2-Dehydropantoate + 5,6,7,8-Tetrahydrofolate  (cytosol)
   Genes: 762376.5.peg.277
   MetaNetX MNXR3626

4. 2 dehydropantoate 2 reductase, EC 1.1.1.169
   2-Dehydropantoate + proton + Nicotinamide adenine dinucleotide phosphate - reduced <-> Nicotinamide adenine dinucleotide phosphate + (R)-Pantoate  (cytosol)
   Genes: 762376.5.peg.50 or 762376.5.peg.5766
   MetaNetX MNXR1788

5. pantothenate synthase, EC 6.3.2.1
   beta-alanine + ATP + (R)-Pantoate -> AMP + proton + (R)-Pantothenate + Diphosphate  (cytosol)
   Genes: 762376.5.peg.551
   MetaNetX MNXR4088

6. Pantothenate Kinase, EC 2.7.1.33
   ATP + (R)-Pantothenate -> D-4-Phosphopantothenate + ADP + proton  (cytosol)
   Genes: 762376.5.peg.6293
   Rhea 16376; KEGG R03018; MetaNetX MNXR103050

7. Phosphopantothenate-Cysteine Ligase, EC 6.3.2.-, 6.3.2.5
   D-4-Phosphopantothenate + ATP + L-cysteine -> N-((R)-4-Phosphopantothenoyl)-L-cysteine + AMP + proton + Diphosphate  (cytosol)
   Genes: 762376.5.peg.4087
   Rhea 25159; KEGG R04230; MetaNetX MNXR103120

8. Phosphopantothenoylcysteine Decarboxylase, EC 4.1.1.36
   N-((R)-4-Phosphopantothenoyl)-L-cysteine + proton -> Carbon dioxide + Pantetheine 4-phosphate  (cytosol)
   Genes: 762376.5.peg.4087
   Rhea 16796; KEGG R03269; MetaNetX MNXR103098

9. Phosphopantetheine Adenylyltransferase (Ec 2.7.7.3)
   ATP + proton + Pantetheine 4-phosphate -> Dephospho-CoA + Diphosphate  (cytosol)
   Genes: 762376.5.peg.5581
   MetaNetX MNXR4514

10. Dephospho Coenzyme A Kinase, EC 2.7.1.24
   ATP + Dephospho-CoA -> ADP + Coenzyme A + proton  (cytosol)
   Genes: 762376.5.peg.555
   Rhea 18248; KEGG R00130; MetaNetX MNXR97762

11. (R)-4-Phosphopantothenate:L-Cysteine Ligase Ec:6.3.2.5
   D-4-Phosphopantothenate + CTP + L-cysteine -> N-((R)-4-Phosphopantothenoyl)-L-cysteine + CMP + proton + Diphosphate  (cytosol)
   Genes: g.3268.peg.3470
   MetaNetX MNXR4400